Pathway: DNA replication - Enterobacter cloacae subsp. dissolvens SDM
KEGG pathway enl03030
Organism: Enterobacter cloacae subsp. dissolvens SDM (Prokaryotes > Bacteria > Enterobacteria > Enterobacter)
Genes are placed on KEGG's reference pathway by orthology. The organism may not use every step.
Only part of this genome's gene assignments is listed here.
Class: Genetic Information Processing > Replication and repair

[Genes]
* ligB (A3UG_00645): DNA ligase (NAD+) [K01972; EC 6.5.1.2]
* ligA (A3UG_16450): DNA ligase (NAD+) [K01972; EC 6.5.1.2]
* A3UG_01525: replicative DNA helicase [K02314; EC 5.6.2.3]
* dnaG (A3UG_19515): DNA primase [K02316; EC 2.7.7.101]
* A3UG_22735: DNA polymerase I [K02335; EC 2.7.7.7]
* dnaE (A3UG_04135): DNA polymerase III subunit alpha [K02337; EC 2.7.7.7]
* holA (A3UG_06260): DNA polymerase III subunit delta [K02340; EC 2.7.7.7]
* A3UG_03185: DNA polymerase III subunit psi [K02344; EC 2.7.7.7]
* A3UG_01560: single-strand binding protein [K03111]
* rnhB (A3UG_04130): ribonuclease HII [K03470; EC 3.1.26.4]
